# Cardiolipin Biosynthesis CL(18:1(9Z)/22:6(4Z,7Z,10Z,13Z,16Z,19Z)/22:6(4Z,7Z,10Z,13Z,16Z,19Z)/18:0) (SMP0071154, PW072170)

Organism: Mus musculus
Category: Metabolic

## Description
Cardiolipin (CL) is an important component of the inner mitochondrial membrane where it constitutes about 20% of the total lipid composition. It is essential for the optimal function of numerous enzymes that are involved in mitochondrial energy metabolism (Wikipedia). Cardiolipin biosynthesis occurs mainly in the mitochondria, but there also exists an alternative synthesis route for CDP-diacylglycerol that takes place in the endoplasmic reticulum. This second route may supplement this pathway. All membrane-localized enzymes are coloured dark green in the image. First, dihydroxyacetone phosphate (or glycerone phosphate) from glycolysis is used by the cytosolic enzyme glycerol-3-phosphate dehydrogenase [NAD(+)] to synthesize sn-glycerol 3-phosphate. Second, the mitochondrial outer membrane enzyme glycerol-3-phosphate acyltransferase esterifies an acyl-group to the sn-1 position of sn-glycerol 3-phosphate to form 1-acyl-sn-glycerol 3-phosphate (lysophosphatidic acid or LPA). Third, the enzyme 1-acyl-sn-glycerol-3-phosphate acyltransferase converts LPA into phosphatidic acid (PA or 1,2-diacyl-sn-glycerol 3-phosphate) by esterifying an acyl-group to the sn-2 position of the glycerol backbone. PA is then transferred to the inner mitochondrial membrane to continue cardiolipin synthesis. Fourth, magnesium-dependent phosphatidate cytidylyltransferase catalyzes the conversion of PA into CDP-diacylglycerol. Fifth, CDP-diacylglycerol--glycerol-3-phosphate 3-phosphatidyltransferase synthesizes phosphatidylglycerophosphate (PGP). Sixth, phosphatidylglycerophosphatase and protein-tyrosine phosphatase dephosphorylates PGP to form phosphatidylglycerol (PG). Last, cardiolipin synthase catalyzes the synthesis of cardiolipin by transferring a phosphatidyl group from a second CDP-diacylglycerol to PG. It requires a divalent metal cation cofactor.

## Proteins
Glycerol-3-phosphate acyltransferase 1, mitochondrial (Gpam, Q61586); Phosphatidylglycerophosphatase and protein-tyrosine phosphatase 1 (Ptpmt1, Q66GT5); CDP-diacylglycerol--glycerol-3-phosphate 3-phosphatidyltransferase, mitochondrial (Pgs1, Q8BHF7); Phosphatidate cytidylyltransferase 2 (Cds2, Q99L43); 1-acyl-sn-glycerol-3-phosphate acyltransferase epsilon (Agpat5, Q9D1E8); Cardiolipin synthase (CMP-forming) (Crls1, Q80ZM8); Glycerol-3-phosphate dehydrogenase [NAD(+)], cytoplasmic (Gpd1, P13707)

## Metabolites
CDP-DG(18:1(9Z)/22:6(4Z,7Z,10Z,13Z,16Z,19Z)); CDP-DG(22:6(4Z,7Z,10Z,13Z,16Z,19Z)/18:0); CL(18:1(9Z)/22:6(4Z,7Z,10Z,13Z,16Z,19Z)/22:6(4Z,7Z,10Z,13Z,16Z,19Z)/18:0); Coenzyme A; Cytidine monophosphate; Cytidine triphosphate; Dihydroxyacetone phosphate; Docosahexaenoyl-CoA; Glycerol 3-phosphate; Hydrogen Ion; LPA(18:1(9Z)/0:0); NAD; NADH; Oleoyl-CoA; PA(18:1(9Z)/22:6(4Z,7Z,10Z,13Z,16Z,19Z)); PG(18:1(9Z)/22:6(4Z,7Z,10Z,13Z,16Z,19Z)); PGP(18:1(9Z)/22:6(4Z,7Z,10Z,13Z,16Z,19Z)); Phosphate; Pyrophosphate; Water

## Reactions
1. NADH + Dihydroxyacetone phosphate + Hydrogen Ion => NAD + Glycerol 3-phosphate; catalysed by Glycerol-3-phosphate dehydrogenase [NAD(+)], cytoplasmic (Gpd1)
2. Oleoyl-CoA + Glycerol 3-phosphate => Coenzyme A + LPA(18:1(9Z)/0:0); catalysed by Glycerol-3-phosphate acyltransferase 1, mitochondrial (Gpam)
3. Docosahexaenoyl-CoA + LPA(18:1(9Z)/0:0) => Coenzyme A + PA(18:1(9Z)/22:6(4Z,7Z,10Z,13Z,16Z,19Z)); catalysed by 1-acyl-sn-glycerol-3-phosphate acyltransferase epsilon (Agpat5)
4. Transport: PA(18:1(9Z)/22:6(4Z,7Z,10Z,13Z,16Z,19Z)) [Mitochondrial Outer Membrane] => PA(18:1(9Z)/22:6(4Z,7Z,10Z,13Z,16Z,19Z)) [Mitochondrial Inner Membrane]
5. Cytidine triphosphate + PA(18:1(9Z)/22:6(4Z,7Z,10Z,13Z,16Z,19Z)) => CDP-DG(18:1(9Z)/22:6(4Z,7Z,10Z,13Z,16Z,19Z)) + Pyrophosphate; catalysed by Phosphatidate cytidylyltransferase 2 (Cds2); EC 2.7.7.41
6. CDP-DG(18:1(9Z)/22:6(4Z,7Z,10Z,13Z,16Z,19Z)) + Glycerol 3-phosphate => Cytidine monophosphate + PGP(18:1(9Z)/22:6(4Z,7Z,10Z,13Z,16Z,19Z)); catalysed by CDP-diacylglycerol--glycerol-3-phosphate 3-phosphatidyltransferase, mitochondrial (Pgs1); EC 2.7.8.5
7. Water + PGP(18:1(9Z)/22:6(4Z,7Z,10Z,13Z,16Z,19Z)) => PG(18:1(9Z)/22:6(4Z,7Z,10Z,13Z,16Z,19Z)) + Phosphate; catalysed by Phosphatidylglycerophosphatase and protein-tyrosine phosphatase 1 (Ptpmt1)
8. PG(18:1(9Z)/22:6(4Z,7Z,10Z,13Z,16Z,19Z)) + CDP-DG(22:6(4Z,7Z,10Z,13Z,16Z,19Z)/18:0) => Cytidine monophosphate + CL(18:1(9Z)/22:6(4Z,7Z,10Z,13Z,16Z,19Z)/22:6(4Z,7Z,10Z,13Z,16Z,19Z)/18:0); catalysed by Cardiolipin synthase (CMP-forming) (Crls1)

## Linked pathways
Glycolysis via Dihydroxyacetone phosphate